ubiquinol-8 biosynthesis (eukaryotic) in Varibaculum cambriense
Subsystem of 184870.0 (lanl/friendlyNets), a genome-scale metabolic model of Varibaculum cambriense. It holds 3 reactions.
The model file names no subsystems; reactions are grouped by the subsystem or pathway that their identifiers have in BiGG, VMH, KEGG or MetaCyc, so a group may be only a fragment of its pathway.

- NADPH + O2 + H+ + 3-Octaprenyl-4-hydroxybenzoate → 3,4-dihydroxy-5-all-trans-octaprenylbenzoate + H2O + NADP in the cytosol. RXN-9277 (EC 1.14.13.-), no gene assigned.
- S-Adenosyl-L-methionine + 3,4-dihydroxy-5-all-trans-octaprenylbenzoate → S-Adenosyl-homocysteine + H+ + 3-(3,7,11,15,19,23-octamethyltetracosa-2,6,10,14,18,22-hexaenyl) -4-hydroxy-5-methoxy-benzoic acid in the cytosol. 3-octaprenyl-4,5-dihydroxybenzoate methyltransferase (EC 2.1.1.114), no gene assigned.
- 3-(3,7,11,15,19,23-octamethyltetracosa-2,6,10,14,18,22-hexaenyl) -4-hydroxy-5-methoxy-benzoic acid + H+ → CO2 + 2-Octaprenyl-6-methoxyphenol in the cytosol. RXN-9283 (EC 4.1.1.-), no gene assigned.